ATLASmodel_new (apachecolab/GEM-Generation-Pipeline): Reactions with no subsystem (part 123 of 453)
Organism: an organism or community that the file does not name
133845 reactions.

27552. R30937
   N-Acetylneuraminate + 2-Acetoxyamino-1-methyl-6-phenylimidazo[4,5-b]pyridine <=> N-Acetyl-9-O-acetylneuraminate + 2-Hydroxyamino-1-methyl-6-phenylimidazo[4,5-b]pyridine

27553. R31376
   ADP-ribose + 2-Acetoxyamino-1-methyl-6-phenylimidazo[4,5-b]pyridine <=> 2-Hydroxyamino-1-methyl-6-phenylimidazo[4,5-b]pyridine + O-Acetyl-ADP-ribose

27554. R31561
   L-Carnitine + 2-Acetoxyamino-1-methyl-6-phenylimidazo[4,5-b]pyridine <=> O-Acetylcarnitine + 2-Hydroxyamino-1-methyl-6-phenylimidazo[4,5-b]pyridine

27555. R32037
   (-)-Menthol + 2-Acetoxyamino-1-methyl-6-phenylimidazo[4,5-b]pyridine <=> (-)-Menthyl acetate + 2-Hydroxyamino-1-methyl-6-phenylimidazo[4,5-b]pyridine

27556. R32315
   Ethanol + 2-Acetoxyamino-1-methyl-6-phenylimidazo[4,5-b]pyridine <=> Ethyl acetate + 2-Hydroxyamino-1-methyl-6-phenylimidazo[4,5-b]pyridine

27557. R32818
   Testosterone + 2-Acetoxyamino-1-methyl-6-phenylimidazo[4,5-b]pyridine <=> Testosterone acetate + 2-Hydroxyamino-1-methyl-6-phenylimidazo[4,5-b]pyridine

27558. R32978
   Benzyl alcohol + 2-Acetoxyamino-1-methyl-6-phenylimidazo[4,5-b]pyridine <=> Benzyl acetate + 2-Hydroxyamino-1-methyl-6-phenylimidazo[4,5-b]pyridine

27559. R30858
   N-Acetylneuraminate + Benzyl acetate <=> Benzyl alcohol + N-Acetyl-4-O-acetylneuraminate

27560. R30501
   Orthophosphate + N-Acetyl-4-O-acetylneuraminate <=> Acetyl phosphate + N-Acetylneuraminate

27561. R27421
   Orthophosphate + N-Acetylmethionine <=> L-Methionine + Acetyl phosphate

27562. R27429
   Orthophosphate + N-Acetyl-N6,N6,O-tridemethylpuromycin-5'-phosphate <=> Acetyl phosphate + N6,N6,O-Tridemethylpuromycin-5'-phosphate

27563. R27430
   Orthophosphate + N-Acetyl-O-demethylpuromycin <=> Acetyl phosphate + O-Demethylpuromycin

27564. R27431
   Orthophosphate + N-Acetylpuromycin <=> Acetyl phosphate + Puromycin

27565. R26274
   5,6,7,8-Tetrahydromethanopterin|H4MPT|Tetrahydromethanopterin| + Puromycin <=> O-Demethylpuromycin + 5-Methyl-5,6,7,8-tetrahydromethanopterin|5-Methyltetrahydromethanopterin|5-Methyl-H4MPT|

27566. R41329
   Acetyl-CoA|Acetylcoenzyme A| + O-Demethylpuromycin <=> CoA|CoenzymeA|CoA-SH| + N-Acetyl-O-demethylpuromycin

27567. R28131
   CoA|CoenzymeA|CoA-SH| + Alkyl cinnamate <=> Alcohol + Cinnamoyl-CoA

27568. R28133
   CoA|CoenzymeA|CoA-SH| + Ethyl cinnamate <=> Ethanol + Cinnamoyl-CoA

27569. R25402
   S-Adenosyl-L-methionine|S-Adenosylmethionine|AdoMet|SAM| + Ethanol <=> S-Adenosyl-L-homocysteine|S-Adenosylhomocysteine| + Propane-1-ol

27570. R24453
   S-Adenosyl-L-homocysteine|S-Adenosylhomocysteine| + Selegiline <=> S-Adenosyl-L-methionine|S-Adenosylmethionine|AdoMet|SAM| + Norselegiline

27571. R9843
   Formaldehyde + FADH2 + Norselegiline <=> H2O + FAD + Selegiline

27572. R9842
   FADH2 + 2-Propynal + Methamphetamine <=> H2O + FAD + Selegiline

27573. R26719
   L-Homocysteine + Selegiline <=> L-Methionine + Norselegiline

27574. R9904
   FADH2 + 2-Propynal + Amphetamine <=> H2O + FAD + Norselegiline

27575. R26565
   L-Homocysteine + Bufotenidine <=> L-Methionine + Bufotenine

27576. R24468
   S-Adenosyl-L-homocysteine|S-Adenosylhomocysteine| + Bufotenine <=> S-Adenosyl-L-methionine|S-Adenosylmethionine|AdoMet|SAM| + N-Methylserotonin

27577. R24456
   S-Adenosyl-L-methionine|S-Adenosylmethionine|AdoMet|SAM| + Amphetamine <=> S-Adenosyl-L-homocysteine|S-Adenosylhomocysteine| + Phentermine

27578. R24459
   S-Adenosyl-L-homocysteine|S-Adenosylhomocysteine| + Tubocurarine <=> S-Adenosyl-L-methionine|S-Adenosylmethionine|AdoMet|SAM| + (+)-Bebeerine

27579. R24460
   S-Adenosyl-L-homocysteine|S-Adenosylhomocysteine| + Pancuronium <=> S-Adenosyl-L-methionine|S-Adenosylmethionine|AdoMet|SAM| + Vecuronium

27580. R24462
   S-Adenosyl-L-homocysteine|S-Adenosylhomocysteine| + Mephobarbital <=> S-Adenosyl-L-methionine|S-Adenosylmethionine|AdoMet|SAM| + Phenobarbital

27581. R24463
   S-Adenosyl-L-methionine|S-Adenosylmethionine|AdoMet|SAM| + Methamphetamine <=> S-Adenosyl-L-homocysteine|S-Adenosylhomocysteine| + Mephentermine

27582. R24464
   S-Adenosyl-L-homocysteine|S-Adenosylhomocysteine| + Phendimetrazine <=> S-Adenosyl-L-methionine|S-Adenosylmethionine|AdoMet|SAM| + Phenmetrazine

27583. R24465
   S-Adenosyl-L-methionine|S-Adenosylmethionine|AdoMet|SAM| + L-Tyrosine <=> S-Adenosyl-L-homocysteine|S-Adenosylhomocysteine| + Metyrosine

27584. R24467
   S-Adenosyl-L-methionine|S-Adenosylmethionine|AdoMet|SAM| + Prednisolone acetate <=> S-Adenosyl-L-homocysteine|S-Adenosylhomocysteine| + Methylprednisolone acetate

27585. R24469
   S-Adenosyl-L-homocysteine|S-Adenosylhomocysteine| + N,N-Dimethyltryptamine <=> S-Adenosyl-L-methionine|S-Adenosylmethionine|AdoMet|SAM| + N-Methyltryptamine

27586. R24470
   S-Adenosyl-L-methionine|S-Adenosylmethionine|AdoMet|SAM| + Glucolepidiin <=> S-Adenosyl-L-homocysteine|S-Adenosylhomocysteine| + Glucoputranjivin

27587. R24471
   S-Adenosyl-L-homocysteine|S-Adenosylhomocysteine| + Delavaine A <=> S-Adenosyl-L-methionine|S-Adenosylmethionine|AdoMet|SAM| + Septentriodine

27588. R24472
   S-Adenosyl-L-homocysteine|S-Adenosylhomocysteine| + Methyllycaconitine <=> S-Adenosyl-L-methionine|S-Adenosylmethionine|AdoMet|SAM| + Lycaconitine

27589. R24473
   S-Adenosyl-L-methionine|S-Adenosylmethionine|AdoMet|SAM| + Inokosterone <=> S-Adenosyl-L-homocysteine|S-Adenosylhomocysteine| + Makisterone B

27590. R24474
   S-Adenosyl-L-homocysteine|S-Adenosylhomocysteine| + Auricularine <=> S-Adenosyl-L-methionine|S-Adenosylmethionine|AdoMet|SAM| + Borreverine

27591. R24475
   S-Adenosyl-L-homocysteine|S-Adenosylhomocysteine| + Calycanthidine <=> S-Adenosyl-L-methionine|S-Adenosylmethionine|AdoMet|SAM| + (-)-Chimonanthine

27592. R24476
   S-Adenosyl-L-homocysteine|S-Adenosylhomocysteine| + Arecaidine <=> S-Adenosyl-L-methionine|S-Adenosylmethionine|AdoMet|SAM| + Guvacine

27593. R24480
   S-Adenosyl-L-homocysteine|S-Adenosylhomocysteine| + Voacamine <=> S-Adenosyl-L-methionine|S-Adenosylmethionine|AdoMet|SAM| + Gabunine

27594. R24481
   S-Adenosyl-L-homocysteine|S-Adenosylhomocysteine| + (-)-Argemonine <=> S-Adenosyl-L-methionine|S-Adenosylmethionine|AdoMet|SAM| + (+/-)-Pavine

27595. R26750
   L-Homocysteine + (-)-Argemonine <=> L-Methionine + (+/-)-Pavine

27596. R26568
   L-Homocysteine + N-Desmethyltamoxifen <=> L-Methionine + N,N-Didesmethyltamoxifen

27597. R26569
   L-Homocysteine + N-Nitrosodimethylamine <=> L-Methionine + N-Nitrosomethanamine

27598. R25194
   S-Adenosyl-L-methionine|S-Adenosylmethionine|AdoMet|SAM| + N-Nitrosomethanamine <=> S-Adenosyl-L-homocysteine|S-Adenosylhomocysteine| + N-Nitrosodimethylamine

27599. R131792
   N-Nitrososarcosine <=> CO2 + N-Nitrosodimethylamine

27600. R24483
   S-Adenosyl-L-methionine|S-Adenosylmethionine|AdoMet|SAM| + Chamazulene <=> S-Adenosyl-L-homocysteine|S-Adenosylhomocysteine| + Guaiazulene

27601. R24484
   S-Adenosyl-L-homocysteine|S-Adenosylhomocysteine| + Pristinamycin IA <=> S-Adenosyl-L-methionine|S-Adenosylmethionine|AdoMet|SAM| + Pristinamycin IB

27602. R24487
   Ammonia + S-Adenosyl-L-methionine|S-Adenosylmethionine|AdoMet|SAM| <=> S-Adenosyl-L-homocysteine|S-Adenosylhomocysteine| + Methylamine

27603. R24491
   S-Adenosyl-L-methionine|S-Adenosylmethionine|AdoMet|SAM| + Hydroxyacetone <=> S-Adenosyl-L-homocysteine|S-Adenosylhomocysteine| + Acetoin

27604. R24492
   S-Adenosyl-L-homocysteine|S-Adenosylhomocysteine| + Dihydrochelirubine <=> S-Adenosyl-L-methionine|S-Adenosylmethionine|AdoMet|SAM| + 10-Hydroxydihydrosanguinarine

27605. R24496
   S-Adenosyl-L-methionine|S-Adenosylmethionine|AdoMet|SAM| + Phenethylamine <=> S-Adenosyl-L-homocysteine|S-Adenosylhomocysteine| + Amphetamine

27606. R24497
   S-Adenosyl-L-methionine|S-Adenosylmethionine|AdoMet|SAM| + Menadione <=> S-Adenosyl-L-homocysteine|S-Adenosylhomocysteine| + Chimaphylin

27607. R24500
   S-Adenosyl-L-homocysteine|S-Adenosylhomocysteine| + 3-Methoxy-4-hydroxyphenylglycolaldehyde <=> S-Adenosyl-L-methionine|S-Adenosylmethionine|AdoMet|SAM| + 3,4-Dihydroxymandelaldehyde

27608. R24504
   S-Adenosyl-L-homocysteine|S-Adenosylhomocysteine| + p-Methoxycinnamaldehyde <=> S-Adenosyl-L-methionine|S-Adenosylmethionine|AdoMet|SAM| + 4-Hydroxycinnamyl aldehyde

27609. R24505
   S-Adenosyl-L-methionine|S-Adenosylmethionine|AdoMet|SAM| + 4-Hydroxycinnamyl aldehyde <=> S-Adenosyl-L-homocysteine|S-Adenosylhomocysteine| + 4-Hydroxycinnamoylmethane

27610. R24506
   S-Adenosyl-L-homocysteine|S-Adenosylhomocysteine| + Syringic acid <=> S-Adenosyl-L-methionine|S-Adenosylmethionine|AdoMet|SAM| + 3-O-Methylgallate

27611. R24510
   S-Adenosyl-L-homocysteine|S-Adenosylhomocysteine| + Homoeriodictyol <=> S-Adenosyl-L-methionine|S-Adenosylmethionine|AdoMet|SAM| + Eriodictyol

27612. R24513
   S-Adenosyl-L-homocysteine|S-Adenosylhomocysteine| + 2-Hexaprenyl-6-methoxyphenol <=> S-Adenosyl-L-methionine|S-Adenosylmethionine|AdoMet|SAM| + 2-Hexaprenyl-6-hydroxyphenol

27613. R24523
   S-Adenosyl-L-methionine|S-Adenosylmethionine|AdoMet|SAM| + Cyanidin <=> S-Adenosyl-L-homocysteine|S-Adenosylhomocysteine| + Peonidin

27614. R24524
   S-Adenosyl-L-methionine|S-Adenosylmethionine|AdoMet|SAM| + Delphinidin <=> S-Adenosyl-L-homocysteine|S-Adenosylhomocysteine| + Petunidin

27615. R24525
   S-Adenosyl-L-methionine|S-Adenosylmethionine|AdoMet|SAM| + Propane-1-ol <=> S-Adenosyl-L-homocysteine|S-Adenosylhomocysteine| + 1-Butanol

27616. R24527
   S-Adenosyl-L-methionine|S-Adenosylmethionine|AdoMet|SAM| + Acetyl adenylate <=> S-Adenosyl-L-homocysteine|S-Adenosylhomocysteine| + Propionyladenylate

27617. R24528
   S-Adenosyl-L-methionine|S-Adenosylmethionine|AdoMet|SAM| + L-threo-3-Methylmalate <=> S-Adenosyl-L-homocysteine|S-Adenosylhomocysteine| + 3-Ethylmalate

27618. R25623
   S-Adenosyl-L-methionine|S-Adenosylmethionine|AdoMet|SAM| + 3-Ethylmalate <=> S-Adenosyl-L-homocysteine|S-Adenosylhomocysteine| + 3-Propylmalate

27619. R131761
   (-)-threo-Iso(homo)2-citrate <=> CO2 + 3-Propylmalate

27620. R132139
   3-Propylmalate <=> Glyoxylate + Pentanoate

27621. R11111
   Oxygen + 3-Methyl-cis,cis-hexadienedioate <=> Glyoxylate + cis-Acetylacrylate

27622. R11112
   Oxygen + (E)-4-(Trimethylammonio)but-2-enoate <=> Glyoxylate + Betaine aldehyde

27623. R11887
   Oxygen + 3-Sulfopyruvate <=> CO2 + Glyoxylate + Sulfite

27624. R11896
   Oxygen + Parapyruvate + Sulfoacetate <=> CO2 + Glyoxylate + Sulfite + Citramalate

27625. R13579
   NADPH + Oxygen + H+ + Glyoxal <=> H2O + NADP+|NADP|Nicotinamideadenine dinucleotide phosphate|beta-Nicotinamideadenine dinucleotide phosphate|TPN|Triphosphopyridinenucleotide| + Glyoxylate

27626. R27474
   Glyoxylate + Oxomalonate <=> CO2 + 2-Hydroxy-3-oxosuccinate

27627. R20311
   Oxygen + Oxaloacetate + 2 H+ <=> H2O + 2-Hydroxy-3-oxosuccinate

27628. R21991
   NADH|DPNH|Reducednicotinamide adenine dinucleotide| + H+ + 2-Hydroxy-3-oxosuccinate <=> H2O + NAD+|NAD|Nicotinamideadenine dinucleotide|DPN|Diphosphopyridinenucleotide|Nadide| + Oxaloacetate

27629. R16558
   NADH|DPNH|Reducednicotinamide adenine dinucleotide| + Oxygen + H+ + CMP-N-acetylneuraminate <=> H2O + NAD+|NAD|Nicotinamideadenine dinucleotide|DPN|Diphosphopyridinenucleotide|Nadide| + CMP-N-glycoloylneuraminate

27630. R14038
   NADPH + Oxygen + H+ + CMP-N-acetylneuraminate <=> H2O + NADP+|NADP|Nicotinamideadenine dinucleotide phosphate|beta-Nicotinamideadenine dinucleotide phosphate|TPN|Triphosphopyridinenucleotide| + CMP-N-glycoloylneuraminate

27631. R21953
   NADH|DPNH|Reducednicotinamide adenine dinucleotide| + H+ + CMP-N-glycoloylneuraminate <=> H2O + NAD+|NAD|Nicotinamideadenine dinucleotide|DPN|Diphosphopyridinenucleotide|Nadide| + CMP-N-acetylneuraminate

27632. R67868
   CMP + alpha-N-Acetylneuraminyl-2,3-beta-D-galactosyl-1,4-N-acetyl-D-glucosaminyl-glycoprotein <=> CMP-N-acetylneuraminate + beta-D-Galactosyl-(1->4)-beta-N-acetyl-D-glucosaminyl-R

27633. R67869
   CMP + D-Galactosyl-N-acetyl-D-galactosaminyl-(N-acetylneuraminyl)-D-galactosyl-D-glucosylceramide <=> CMP-N-acetylneuraminate + GA1

27634. R67878
   CMP + alpha-N-Acetylneuraminyl-2,3-beta-D-galactose-1,3-(alpha-N-acetylneuraminyl-2,6)-N-acetyl-D-galactosaminyl-R <=> CMP-N-acetylneuraminate + alpha-N-Acetylneuraminyl-2,3-beta-D-galactosyl-1,3-N-acetyl-D-galactosaminyl-R

27635. R67880
   CMP + alpha-N-Acetylneuraminyl-2,3-beta-D-galactosyl-1,4-N-acetyl-beta-D-glucosaminyl-1,3-beta-D-galactosyl-1,4-D-glucosylceramide <=> CMP-N-acetylneuraminate + beta-D-Galactosyl-(1->4)-N-acetyl-beta-D-glucosaminyl-(1->3)-beta-D-galactosyl-(1->4)-beta-D-glucosyl-(1<->1)-ceramide

27636. R67918
   CMP + GD2 <=> CMP-N-acetylneuraminate + N-Acetyl-D-galactosaminyl-(N-acetylneuraminyl)-D-galactosyl-D-glucosylceramide

27637. R67920
   CMP + GQ1 <=> CMP-N-acetylneuraminate + GT1a

27638. R67955
   CMP + alpha-N-Acetylneuraminyl-2,3-beta-D-galactosyl-R <=> CMP-N-acetylneuraminate + beta-D-Galactoside

27639. R67960
   CMP + alpha-N-Acetylneuraminyl-2,6-beta-galactosyl-1,4-beta-D-glucosylceramide <=> CMP-N-acetylneuraminate + beta-D-Galactosyl-(1->4)-beta-D-glucosyl-(1<->1)-ceramide

27640. R44118
   CDP + alpha-D-Galactosyl-(1->4)-beta-D-galactosyl-(1->4)-beta-D-glucosyl-(1<->1)-ceramide <=> CDP-glucose + beta-D-Galactosyl-(1->4)-beta-D-glucosyl-(1<->1)-ceramide

27641. R44482
   dTDP + beta-D-Galactosyl-(1->4)-beta-D-glucosyl-(1<->1)-ceramide <=> dTDP-glucose + beta-D-Glucosyl-(1<->1)-ceramide

27642. R44990
   NDP + beta-D-Galactosyl-(1->4)-beta-D-glucosyl-(1<->1)-ceramide <=> beta-D-Glucosyl-(1<->1)-ceramide + NDP-hexose

27643. R45295
   beta-D-Glucosyl-(1<->1)-ceramide + di-trans,poly-cis-Undecaprenyl diphosphate <=> N-Acylsphingosine + alpha-D-Galactosyl-diphosphoundecaprenol

27644. R45300
   beta-D-Galactosyl-(1->4)-beta-D-glucosyl-(1<->1)-ceramide + di-trans,poly-cis-Undecaprenyl diphosphate <=> N-Acylsphingosine + D-Glc-beta-(1->4)-Glc-alpha-1-diphospho-ditrans,octacis-undecaprenol

27645. R43498
   GDP-mannose + alpha-D-Galactosyl-diphosphoundecaprenol <=> GDP + D-Glc-beta-(1->4)-Glc-alpha-1-diphospho-ditrans,octacis-undecaprenol

27646. R43959
   CDP-glucose + D-Glc-beta-(1->4)-Glc-alpha-1-diphospho-ditrans,octacis-undecaprenol <=> CDP + D-Man-alpha-(1->3)-D-Glc-beta-(1->4)-D-Glc-alpha-1-diphospho-ditrans,octacis-undecaprenol

27647. R43948
   CDP-glucose + Huzhongoside B <=> CDP + Clematichinenoside C

27648. R43949
   CDP + Protojujuboside A <=> CDP-glucose + Protojujuboside B

27649. R42348
   UDP-glucose + Protojujuboside B <=> UDP + Protojujuboside A

27650. R42758
   ADP + Protojujuboside A <=> ADP-glucose + Protojujuboside B

27651. R43467
   GDP-mannose + Protojujuboside B <=> GDP + Protojujuboside A

27652. R44375
   dTDP + Protojujuboside A <=> dTDP-glucose + Protojujuboside B

27653. R45533
   di-trans,poly-cis-Undecaprenyl diphosphate + Protojujuboside A <=> alpha-D-Galactosyl-diphosphoundecaprenol + Protojujuboside B

27654. R63332
   Orthophosphate + Protojujuboside A <=> D-Glucose 1-phosphate + Protojujuboside B

27655. R46102
   Orthophosphate + Multiflorin B <=> D-Glucose 1-phosphate + Afzelin

27656. R46103
   Orthophosphate + k-Strophanthoside <=> D-Glucose 1-phosphate + k-Strophanthin-beta

27657. R46104
   Orthophosphate + sec-o-Glucosylhamaudol <=> D-Glucose 1-phosphate + Hamaudol

27658. R46105
   Orthophosphate + Lividomycin A <=> D-Glucose 1-phosphate + Lividomycin B

27659. R46106
   Orthophosphate + D-Mannosyl-L-rhamnosyl-D-galactose-1-diphospholipid <=> D-Glucose 1-phosphate + alpha-L-Rhamnosyl-(1->3)-alpha-D-galactosyl-diphosphoundecaprenol

27660. R46107
   Orthophosphate + Chikusetsusaponin III <=> D-Glucose 1-phosphate + Chikusetsusaponin Ia

27661. R46108
   Orthophosphate + Condurango glycoside A0 <=> D-Glucose 1-phosphate + Condurango glycoside A

27662. R46109
   Orthophosphate + Zizybeoside II <=> D-Glucose 1-phosphate + Zizybeoside I

27663. R46110
   Orthophosphate + Magnoloside C <=> D-Glucose 1-phosphate + Magnoloside B

27664. R46111
   Orthophosphate + Rhododendrin <=> D-Glucose 1-phosphate + 4-(4-Hydroxyphenyl)-2-butanol

27665. R46112
   Orthophosphate + Clematichinenoside C <=> D-Glucose 1-phosphate + Huzhongoside B

27666. R46113
   D-Glucose 1-phosphate + Astragaloside IV <=> Orthophosphate + Astragaloside VI

27667. R42346
   UDP-glucose + Astragaloside IV <=> UDP + Astragaloside VI

27668. R42756
   ADP + Astragaloside VI <=> ADP-glucose + Astragaloside IV

27669. R33136
   Dihydrolipoamide + Isoastragaloside II <=> S-Acetyldihydrolipoamide + Astragaloside IV

27670. R30223
   Cellobiose + S-Acetyldihydrolipoamide <=> Dihydrolipoamide + Acetyl-maltose

27671. R30210
   Cellobiose + N-Acetoxy-IQ <=> Acetyl-maltose + N-Hydroxy-IQ

27672. R29764
   Phenol + N-Acetoxy-IQ <=> Phenyl acetate + N-Hydroxy-IQ

27673. R30652
   L-Homoserine + N-Acetoxy-IQ <=> O-Acetyl-L-homoserine + N-Hydroxy-IQ

27674. R30938
   N-Acetylneuraminate + N-Acetoxy-IQ <=> N-Acetyl-7-O-acetylneuraminate + N-Hydroxy-IQ

27675. R30939
   N-Acetylneuraminate + N-Acetoxy-IQ <=> N-Acetyl-4-O-acetylneuraminate + N-Hydroxy-IQ

27676. R30940
   N-Acetylneuraminate + N-Acetoxy-IQ <=> N-Acetyl-9-O-acetylneuraminate + N-Hydroxy-IQ

27677. R31377
   ADP-ribose + N-Acetoxy-IQ <=> N-Hydroxy-IQ + O-Acetyl-ADP-ribose

27678. R31562
   L-Carnitine + N-Acetoxy-IQ <=> O-Acetylcarnitine + N-Hydroxy-IQ

27679. R32038
   (-)-Menthol + N-Acetoxy-IQ <=> (-)-Menthyl acetate + N-Hydroxy-IQ

27680. R32316
   Ethanol + N-Acetoxy-IQ <=> Ethyl acetate + N-Hydroxy-IQ

27681. R32819
   Testosterone + N-Acetoxy-IQ <=> Testosterone acetate + N-Hydroxy-IQ

27682. R32979
   Benzyl alcohol + N-Acetoxy-IQ <=> Benzyl acetate + N-Hydroxy-IQ

27683. R30859
   N-Acetylneuraminate + Benzyl acetate <=> Benzyl alcohol + N-Acetyl-9-O-acetylneuraminate

27684. R30246
   Cellobiose + N-Acetyl-9-O-acetylneuraminate <=> N-Acetylneuraminate + Acetyl-maltose

27685. R30211
   Cellobiose + N-Acetoxy-MeIQx <=> Acetyl-maltose + N-Hydroxy-MeIQx

27686. R29765
   Phenol + N-Acetoxy-MeIQx <=> Phenyl acetate + N-Hydroxy-MeIQx

27687. R30653
   L-Homoserine + N-Acetoxy-MeIQx <=> O-Acetyl-L-homoserine + N-Hydroxy-MeIQx

27688. R30941
   N-Acetylneuraminate + N-Acetoxy-MeIQx <=> N-Acetyl-7-O-acetylneuraminate + N-Hydroxy-MeIQx

27689. R30942
   N-Acetylneuraminate + N-Acetoxy-MeIQx <=> N-Acetyl-4-O-acetylneuraminate + N-Hydroxy-MeIQx

27690. R30943
   N-Acetylneuraminate + N-Acetoxy-MeIQx <=> N-Acetyl-9-O-acetylneuraminate + N-Hydroxy-MeIQx

27691. R31378
   ADP-ribose + N-Acetoxy-MeIQx <=> N-Hydroxy-MeIQx + O-Acetyl-ADP-ribose

27692. R31563
   L-Carnitine + N-Acetoxy-MeIQx <=> O-Acetylcarnitine + N-Hydroxy-MeIQx

27693. R32039
   (-)-Menthol + N-Acetoxy-MeIQx <=> (-)-Menthyl acetate + N-Hydroxy-MeIQx

27694. R32317
   Ethanol + N-Acetoxy-MeIQx <=> Ethyl acetate + N-Hydroxy-MeIQx

27695. R32820
   Testosterone + N-Acetoxy-MeIQx <=> Testosterone acetate + N-Hydroxy-MeIQx

27696. R32980
   Benzyl alcohol + N-Acetoxy-MeIQx <=> Benzyl acetate + N-Hydroxy-MeIQx

27697. R31350
   ADP-ribose + Benzyl acetate <=> Benzyl alcohol + O-Acetyl-ADP-ribose

27698. R30503
   Orthophosphate + O-Acetyl-ADP-ribose <=> Acetyl phosphate + ADP-ribose

27699. R27438
   Orthophosphate + N-Acetyl-L-histidine <=> L-Histidine + Acetyl phosphate

27700. R26302
   5,6,7,8-Tetrahydromethanopterin|H4MPT|Tetrahydromethanopterin| + Nalpha-Methylhistidine <=> L-Histidine + 5-Methyl-5,6,7,8-tetrahydromethanopterin|5-Methyltetrahydromethanopterin|5-Methyl-H4MPT|

27701. R26658
   L-Homocysteine + Nalpha-Methylhistidine <=> L-Methionine + L-Histidine

27702. R41273
   Acetyl-CoA|Acetylcoenzyme A| + L-Histidine <=> CoA|CoenzymeA|CoA-SH| + N-Acetyl-L-histidine

27703. R28134
   CoA|CoenzymeA|CoA-SH| + Propyl cinnamate <=> Cinnamoyl-CoA + Propane-1-ol

27704. R12834
   NADPH + Oxygen + H+ + Propane-1-ol <=> H2O + NADP+|NADP|Nicotinamideadenine dinucleotide phosphate|beta-Nicotinamideadenine dinucleotide phosphate|TPN|Triphosphopyridinenucleotide| + Propane-1,3-diol

27705. R21372
   Oxygen + 2 H+ + Propane-1-ol <=> H2O + Propane-1,3-diol

27706. R22126
   NADH|DPNH|Reducednicotinamide adenine dinucleotide| + H+ + Propane-1,3-diol <=> H2O + NAD+|NAD|Nicotinamideadenine dinucleotide|DPN|Diphosphopyridinenucleotide|Nadide| + Propane-1-ol

27707. R16559
   NADH|DPNH|Reducednicotinamide adenine dinucleotide| + Oxygen + H+ + Phenylpyruvate <=> H2O + NAD+|NAD|Nicotinamideadenine dinucleotide|DPN|Diphosphopyridinenucleotide|Nadide| + 3-(4-Hydroxyphenyl)pyruvate

27708. R12257
   Oxygen + L-Cysteate + 3-(4-Hydroxyphenyl)pyruvate <=> CO2 + Sulfite + 4-Hydroxyphenylacetate + 2-Aminomalonate semialdehyde

27709. R12969
   NADPH + Oxygen + H+ + Phenylacetic acid <=> H2O + NADP+|NADP|Nicotinamideadenine dinucleotide phosphate|beta-Nicotinamideadenine dinucleotide phosphate|TPN|Triphosphopyridinenucleotide| + 4-Hydroxyphenylacetate

27710. R17126
   NADPH + Oxygen + H+ + 3-(4-Hydroxyphenyl)pyruvate <=> H2O + NADP+|NADP|Nicotinamideadenine dinucleotide phosphate|beta-Nicotinamideadenine dinucleotide phosphate|TPN|Triphosphopyridinenucleotide| + CO2 + 4-Hydroxyphenylacetate

27711. R17250
   NADH|DPNH|Reducednicotinamide adenine dinucleotide| + Oxygen + H+ + 3-(4-Hydroxyphenyl)pyruvate <=> H2O + NAD+|NAD|Nicotinamideadenine dinucleotide|DPN|Diphosphopyridinenucleotide|Nadide| + CO2 + 4-Hydroxyphenylacetate

27712. R16560
   NADH|DPNH|Reducednicotinamide adenine dinucleotide| + Oxygen + H+ + Tryptamine <=> H2O + NAD+|NAD|Nicotinamideadenine dinucleotide|DPN|Diphosphopyridinenucleotide|Nadide| + Serotonin

27713. R16570
   NADH|DPNH|Reducednicotinamide adenine dinucleotide| + Oxygen + H+ + alpha-Santonin <=> H2O + NAD+|NAD|Nicotinamideadenine dinucleotide|DPN|Diphosphopyridinenucleotide|Nadide| + Artemisin

27714. R16571
   NADH|DPNH|Reducednicotinamide adenine dinucleotide| + Oxygen + H+ + 10-Oxodecanoate <=> H2O + NAD+|NAD|Nicotinamideadenine dinucleotide|DPN|Diphosphopyridinenucleotide|Nadide| + Sebacic acid

27715. R16574
   NADH|DPNH|Reducednicotinamide adenine dinucleotide| + Oxygen + H+ + Deoxynucleoside <=> H2O + NAD+|NAD|Nicotinamideadenine dinucleotide|DPN|Diphosphopyridinenucleotide|Nadide| + Nucleoside

27716. R16576
   NADH|DPNH|Reducednicotinamide adenine dinucleotide| + Oxygen + H+ + 2'-Hydroxydaidzein <=> H2O + NAD+|NAD|Nicotinamideadenine dinucleotide|DPN|Diphosphopyridinenucleotide|Nadide| + 2'-Hydroxygenistein

27717. R16580
   NADH|DPNH|Reducednicotinamide adenine dinucleotide| + Oxygen + H+ + Retinal <=> H2O + NAD+|NAD|Nicotinamideadenine dinucleotide|DPN|Diphosphopyridinenucleotide|Nadide| + Retinoate

27718. R16581
   NADH|DPNH|Reducednicotinamide adenine dinucleotide| + Oxygen + H+ + Quercetin <=> H2O + NAD+|NAD|Nicotinamideadenine dinucleotide|DPN|Diphosphopyridinenucleotide|Nadide| + Gossypetin

27719. R16582
   NADH|DPNH|Reducednicotinamide adenine dinucleotide| + Oxygen + H+ + Quercetin <=> H2O + NAD+|NAD|Nicotinamideadenine dinucleotide|DPN|Diphosphopyridinenucleotide|Nadide| + Quercetagetin

27720. R16583
   NADH|DPNH|Reducednicotinamide adenine dinucleotide| + Oxygen + H+ + Quercetin <=> H2O + NAD+|NAD|Nicotinamideadenine dinucleotide|DPN|Diphosphopyridinenucleotide|Nadide| + Myricetin

27721. R16584
   NADH|DPNH|Reducednicotinamide adenine dinucleotide| + Oxygen + H+ + Tobramycin <=> H2O + NAD+|NAD|Nicotinamideadenine dinucleotide|DPN|Diphosphopyridinenucleotide|Nadide| + Kanamycin B

27722. R16589
   NADH|DPNH|Reducednicotinamide adenine dinucleotide| + Oxygen + H+ + (S)-1-Pyrroline-5-carboxylate <=> H2O + NAD+|NAD|Nicotinamideadenine dinucleotide|DPN|Diphosphopyridinenucleotide|Nadide| + L-1-Pyrroline-3-hydroxy-5-carboxylate

27723. R16591
   NADH|DPNH|Reducednicotinamide adenine dinucleotide| + Oxygen + H+ + Pelargonidin <=> H2O + NAD+|NAD|Nicotinamideadenine dinucleotide|DPN|Diphosphopyridinenucleotide|Nadide| + Aurantinidin

27724. R16594
   NADH|DPNH|Reducednicotinamide adenine dinucleotide| + Oxygen + H+ + Cyanidin <=> H2O + NAD+|NAD|Nicotinamideadenine dinucleotide|DPN|Diphosphopyridinenucleotide|Nadide| + 6-Hydroxycyanidin

27725. R16596
   NADH|DPNH|Reducednicotinamide adenine dinucleotide| + Oxygen + H+ + Naringenin <=> H2O + NAD+|NAD|Nicotinamideadenine dinucleotide|DPN|Diphosphopyridinenucleotide|Nadide| + Dihydrokaempferol

27726. R16598
   NADH|DPNH|Reducednicotinamide adenine dinucleotide| + Oxygen + H+ + Naringenin <=> H2O + NAD+|NAD|Nicotinamideadenine dinucleotide|DPN|Diphosphopyridinenucleotide|Nadide| + Eriodictyol

27727. R16603
   NADH|DPNH|Reducednicotinamide adenine dinucleotide| + Oxygen + H+ + (-)-Limonene <=> H2O + NAD+|NAD|Nicotinamideadenine dinucleotide|DPN|Diphosphopyridinenucleotide|Nadide| + (-)-trans-Carveol

27728. R16604
   NADH|DPNH|Reducednicotinamide adenine dinucleotide| + Oxygen + H+ + (-)-Limonene <=> H2O + NAD+|NAD|Nicotinamideadenine dinucleotide|DPN|Diphosphopyridinenucleotide|Nadide| + (-)-trans-Isopiperitenol

27729. R16605
   NADH|DPNH|Reducednicotinamide adenine dinucleotide| + Oxygen + H+ + (-)-Limonene <=> H2O + NAD+|NAD|Nicotinamideadenine dinucleotide|DPN|Diphosphopyridinenucleotide|Nadide| + Perillyl alcohol

27730. R21935
   NADH|DPNH|Reducednicotinamide adenine dinucleotide| + H+ + Perillyl alcohol <=> H2O + NAD+|NAD|Nicotinamideadenine dinucleotide|DPN|Diphosphopyridinenucleotide|Nadide| + (-)-Limonene

27731. R16610
   NADH|DPNH|Reducednicotinamide adenine dinucleotide| + Oxygen + H+ + Testosterone <=> H2O + NAD+|NAD|Nicotinamideadenine dinucleotide|DPN|Diphosphopyridinenucleotide|Nadide| + 6beta-Hydroxytestosterone

27732. R14079
   NADPH + Oxygen + H+ + Testosterone <=> H2O + NADP+|NADP|Nicotinamideadenine dinucleotide phosphate|beta-Nicotinamideadenine dinucleotide phosphate|TPN|Triphosphopyridinenucleotide| + 6beta-Hydroxytestosterone

27733. R20402
   Oxygen + 2 H+ + Testosterone <=> H2O + 6beta-Hydroxytestosterone

27734. R21937
   NADH|DPNH|Reducednicotinamide adenine dinucleotide| + H+ + 6beta-Hydroxytestosterone <=> H2O + NAD+|NAD|Nicotinamideadenine dinucleotide|DPN|Diphosphopyridinenucleotide|Nadide| + Testosterone

27735. R16611
   NADH|DPNH|Reducednicotinamide adenine dinucleotide| + Oxygen + H+ + Testosterone <=> H2O + NAD+|NAD|Nicotinamideadenine dinucleotide|DPN|Diphosphopyridinenucleotide|Nadide| + 7alpha-Hydroxytestosterone

27736. R16612
   NADH|DPNH|Reducednicotinamide adenine dinucleotide| + Oxygen + H+ + Testosterone <=> H2O + NAD+|NAD|Nicotinamideadenine dinucleotide|DPN|Diphosphopyridinenucleotide|Nadide| + 14alpha,17beta-Dihydroxyandrost-4-en-3-one

27737. R14081
   NADPH + Oxygen + H+ + Testosterone <=> H2O + NADP+|NADP|Nicotinamideadenine dinucleotide phosphate|beta-Nicotinamideadenine dinucleotide phosphate|TPN|Triphosphopyridinenucleotide| + 14alpha,17beta-Dihydroxyandrost-4-en-3-one

27738. R20404
   Oxygen + 2 H+ + Testosterone <=> H2O + 14alpha,17beta-Dihydroxyandrost-4-en-3-one

27739. R12795
   NADPH + Oxygen + H+ + Hexanoyl-[acp] <=> H2O + NADP+|NADP|Nicotinamideadenine dinucleotide phosphate|beta-Nicotinamideadenine dinucleotide phosphate|TPN|Triphosphopyridinenucleotide| + (R)-3-Hydroxyhexanoyl-[acp]

27740. R10702
   Hydrogen peroxide|H2O2|Oxydol| + (R)-3-Hydroxyhexanoyl-[acp] <=> 2 H2O + 3-Oxohexanoyl-[acp]

27741. R40803
   Butanoyl-CoA + Malonyl-[acyl-carrier protein] <=> CoA|CoenzymeA|CoA-SH| + CO2 + 3-Oxohexanoyl-[acp]

27742. R28136
   CoA|CoenzymeA|CoA-SH| + Toxyl angelate <=> 2-Methylbut-2-enoyl-CoA + Toxol

27743. R25494
   S-Adenosyl-L-methionine|S-Adenosylmethionine|AdoMet|SAM| + Crotonoyl-CoA <=> S-Adenosyl-L-homocysteine|S-Adenosylhomocysteine| + 2-Methylbut-2-enoyl-CoA

27744. R24531
   S-Adenosyl-L-methionine|S-Adenosylmethionine|AdoMet|SAM| + Codeine <=> S-Adenosyl-L-homocysteine|S-Adenosylhomocysteine| + Ethylmorphine

27745. R24532
   S-Adenosyl-L-methionine|S-Adenosylmethionine|AdoMet|SAM| + Oripavine <=> S-Adenosyl-L-homocysteine|S-Adenosylhomocysteine| + Thebaine

27746. R24537
   S-Adenosyl-L-methionine|S-Adenosylmethionine|AdoMet|SAM| + 2-Hydroxy-6-keto-2,4-heptadienoate <=> S-Adenosyl-L-homocysteine|S-Adenosylhomocysteine| + 2-Hydroxy-6-oxo-octa-2,4-dienoate

27747. R24539
   S-Adenosyl-L-methionine|S-Adenosylmethionine|AdoMet|SAM| + 2-Oxopentanoic acid <=> S-Adenosyl-L-homocysteine|S-Adenosylhomocysteine| + 2-Oxohexanoic acid

27748. R24540
   S-Adenosyl-L-methionine|S-Adenosylmethionine|AdoMet|SAM| + Quinoline-3,4-diol <=> S-Adenosyl-L-homocysteine|S-Adenosylhomocysteine| + 2-Methylquinoline-3,4-diol

27749. R24541
   S-Adenosyl-L-methionine|S-Adenosylmethionine|AdoMet|SAM| + Quinolin-2,8-diol <=> S-Adenosyl-L-homocysteine|S-Adenosylhomocysteine| + 3-Methyl-quinolin-2,8-diol

27750. R24542
   S-Adenosyl-L-methionine|S-Adenosylmethionine|AdoMet|SAM| + Methyl cinnamate <=> S-Adenosyl-L-homocysteine|S-Adenosylhomocysteine| + Ethyl cinnamate

27751. R24543
   S-Adenosyl-L-methionine|S-Adenosylmethionine|AdoMet|SAM| + Ethyl cinnamate <=> S-Adenosyl-L-homocysteine|S-Adenosylhomocysteine| + Propyl cinnamate

27752. R24546
   S-Adenosyl-L-methionine|S-Adenosylmethionine|AdoMet|SAM| + 2-Hydroxyethylphosphonate <=> S-Adenosyl-L-homocysteine|S-Adenosylhomocysteine| + (S)-2-Hydroxypropylphosphonate

27753. R24547
   S-Adenosyl-L-methionine|S-Adenosylmethionine|AdoMet|SAM| + WIN VI <=> S-Adenosyl-L-homocysteine|S-Adenosylhomocysteine| + Compound V(S)

27754. R24548
   S-Adenosyl-L-methionine|S-Adenosylmethionine|AdoMet|SAM| + Compound IV <=> S-Adenosyl-L-homocysteine|S-Adenosylhomocysteine| + WIN I(S)

27755. R24549
   S-Adenosyl-L-methionine|S-Adenosylmethionine|AdoMet|SAM| + WIN I(S) <=> S-Adenosyl-L-homocysteine|S-Adenosylhomocysteine| + Compound III(S)

27756. R24550
   S-Adenosyl-L-methionine|S-Adenosylmethionine|AdoMet|SAM| + 2'-Norberbamunine <=> S-Adenosyl-L-homocysteine|S-Adenosylhomocysteine| + Berbamunine

27757. R24551
   S-Adenosyl-L-methionine|S-Adenosylmethionine|AdoMet|SAM| + Obamegine <=> S-Adenosyl-L-homocysteine|S-Adenosylhomocysteine| + Berbamine

27758. R24552
   S-Adenosyl-L-methionine|S-Adenosylmethionine|AdoMet|SAM| + Cupreine <=> S-Adenosyl-L-homocysteine|S-Adenosylhomocysteine| + Quinine

27759. R24553
   S-Adenosyl-L-homocysteine|S-Adenosylhomocysteine| + Harmaline <=> S-Adenosyl-L-methionine|S-Adenosylmethionine|AdoMet|SAM| + Harmalol

27760. R24554
   S-Adenosyl-L-methionine|S-Adenosylmethionine|AdoMet|SAM| + Mescaline <=> S-Adenosyl-L-homocysteine|S-Adenosylhomocysteine| + N-Methylmescaline

27761. R24555
   S-Adenosyl-L-methionine|S-Adenosylmethionine|AdoMet|SAM| + Ethylene <=> S-Adenosyl-L-homocysteine|S-Adenosylhomocysteine| + Propylene

27762. R24556
   S-Adenosyl-L-methionine|S-Adenosylmethionine|AdoMet|SAM| + Ethylene oxide <=> S-Adenosyl-L-homocysteine|S-Adenosylhomocysteine| + (2R)-1,2-Epoxypropane

27763. R24559
   S-Adenosyl-L-methionine|S-Adenosylmethionine|AdoMet|SAM| + Deisopropylatrazine <=> S-Adenosyl-L-homocysteine|S-Adenosylhomocysteine| + Deethylatrazine

27764. R24560
   S-Adenosyl-L-methionine|S-Adenosylmethionine|AdoMet|SAM| + N-Ethylammelide <=> S-Adenosyl-L-homocysteine|S-Adenosylhomocysteine| + N-Isopropylammelide

27765. R24566
   S-Adenosyl-L-methionine|S-Adenosylmethionine|AdoMet|SAM| + 4-Chlorobenzaldehyde <=> S-Adenosyl-L-homocysteine|S-Adenosylhomocysteine| + 4-Chloroacetophenone

27766. R24573
   S-Adenosyl-L-homocysteine|S-Adenosylhomocysteine| + 11-O-Demethyl-7-methoxypradinone II <=> S-Adenosyl-L-methionine|S-Adenosylmethionine|AdoMet|SAM| + 11-O-Demethylpradinone II

27767. R24574
   S-Adenosyl-L-homocysteine|S-Adenosylhomocysteine| + Pradimicinone I <=> S-Adenosyl-L-methionine|S-Adenosylmethionine|AdoMet|SAM| + 11-O-Demethylpradimicinone I

27768. R24575
   S-Adenosyl-L-homocysteine|S-Adenosylhomocysteine| + 11-O-Demethyl-7-methoxypradimicinone II <=> S-Adenosyl-L-methionine|S-Adenosylmethionine|AdoMet|SAM| + 11-O-Demethylpradimicinone II

27769. R24576
   S-Adenosyl-L-homocysteine|S-Adenosylhomocysteine| + Pradimicinone II <=> S-Adenosyl-L-methionine|S-Adenosylmethionine|AdoMet|SAM| + 11-O-Demethylpradimicinone II

27770. R24577
   S-Adenosyl-L-homocysteine|S-Adenosylhomocysteine| + 7-Methoxypradimicinone II <=> S-Adenosyl-L-methionine|S-Adenosylmethionine|AdoMet|SAM| + 11-O-Demethyl-7-methoxypradimicinone II

27771. R24578
   S-Adenosyl-L-homocysteine|S-Adenosylhomocysteine| + 7-Methoxypradimicinone II <=> S-Adenosyl-L-methionine|S-Adenosylmethionine|AdoMet|SAM| + Pradimicinone II

27772. R24579
   S-Adenosyl-L-methionine|S-Adenosylmethionine|AdoMet|SAM| + Dexylosylpradimicin C <=> S-Adenosyl-L-homocysteine|S-Adenosylhomocysteine| + Pradimicin B

27773. R24580
   S-Adenosyl-L-methionine|S-Adenosylmethionine|AdoMet|SAM| + Pradimicin C <=> S-Adenosyl-L-homocysteine|S-Adenosylhomocysteine| + Pradimicin A

27774. R24585
   S-Adenosyl-L-methionine|S-Adenosylmethionine|AdoMet|SAM| + Dithranol <=> S-Adenosyl-L-homocysteine|S-Adenosylhomocysteine| + Chrysophanic acid 9-anthrone

27775. R24586
   S-Adenosyl-L-methionine|S-Adenosylmethionine|AdoMet|SAM| + Diphenhydramine <=> S-Adenosyl-L-homocysteine|S-Adenosylhomocysteine| + Orphenadrine

27776. R24587
   S-Adenosyl-L-methionine|S-Adenosylmethionine|AdoMet|SAM| + Chlorobenzene <=> S-Adenosyl-L-homocysteine|S-Adenosylhomocysteine| + 4-Chlorotoluene

27777. R131107
   H2O + 4-Chlorotoluene <=> Cl- + 4-Cresol

27778. R33162
   Dihydrolipoamide + Tolylacetate <=> S-Acetyldihydrolipoamide + 4-Cresol

27779. R30663
   L-Homoserine + S-Acetyldihydrolipoamide <=> Dihydrolipoamide + O-Acetyl-L-homoserine

27780. R30664
   L-Homoserine + S-Succinyldihydrolipoamide <=> Dihydrolipoamide + O-Succinyl-L-homoserine

27781. R30971
   N-Acetylneuraminate + S-Acetyldihydrolipoamide <=> Dihydrolipoamide + N-Acetyl-7-O-acetylneuraminate

27782. R30245
   Cellobiose + N-Acetyl-7-O-acetylneuraminate <=> N-Acetylneuraminate + Acetyl-maltose

27783. R30212
   Cellobiose + Fumigaclavine A <=> Acetyl-maltose + Fumigaclavine B

27784. R29766
   Phenol + Fumigaclavine A <=> Phenyl acetate + Fumigaclavine B

27785. R30493
   Acetyl phosphate + Fumigaclavine B <=> Orthophosphate + Fumigaclavine A

27786. R30654
   L-Homoserine + Fumigaclavine A <=> O-Acetyl-L-homoserine + Fumigaclavine B

27787. R30944
   N-Acetylneuraminate + Fumigaclavine A <=> N-Acetyl-7-O-acetylneuraminate + Fumigaclavine B

27788. R30945
   N-Acetylneuraminate + Fumigaclavine A <=> N-Acetyl-4-O-acetylneuraminate + Fumigaclavine B

27789. R30946
   N-Acetylneuraminate + Fumigaclavine A <=> N-Acetyl-9-O-acetylneuraminate + Fumigaclavine B

27790. R31379
   ADP-ribose + Fumigaclavine A <=> Fumigaclavine B + O-Acetyl-ADP-ribose

27791. R31564
   L-Carnitine + Fumigaclavine A <=> O-Acetylcarnitine + Fumigaclavine B

27792. R32040
   (-)-Menthol + Fumigaclavine A <=> (-)-Menthyl acetate + Fumigaclavine B

27793. R32318
   Ethanol + Fumigaclavine A <=> Ethyl acetate + Fumigaclavine B

27794. R32821
   Testosterone + Fumigaclavine A <=> Testosterone acetate + Fumigaclavine B

27795. R32983
   Benzyl alcohol + Fumigaclavine A <=> Benzyl acetate + Fumigaclavine B

27796. R31519
   L-Carnitine + Benzyl acetate <=> Benzyl alcohol + O-Acetylcarnitine

27797. R25674
   S-Adenosyl-L-methionine|S-Adenosylmethionine|AdoMet|SAM| + O-Acetylcarnitine <=> S-Adenosyl-L-homocysteine|S-Adenosylhomocysteine| + O-Propanoylcarnitine

27798. R24590
   S-Adenosyl-L-methionine|S-Adenosylmethionine|AdoMet|SAM| + Hydromorphone <=> S-Adenosyl-L-homocysteine|S-Adenosylhomocysteine| + Hydrocodone

27799. R24591
   S-Adenosyl-L-methionine|S-Adenosylmethionine|AdoMet|SAM| + Lomustine <=> S-Adenosyl-L-homocysteine|S-Adenosylhomocysteine| + Semustine

27800. R24594
   S-Adenosyl-L-methionine|S-Adenosylmethionine|AdoMet|SAM| + 4-Chlorophenoxyacetate <=> S-Adenosyl-L-homocysteine|S-Adenosylhomocysteine| + 2-(4-Chlorophenoxy)propionic acid

27801. R24595
   S-Adenosyl-L-homocysteine|S-Adenosylhomocysteine| + 2,4.6-Trichloroanisole <=> S-Adenosyl-L-methionine|S-Adenosylmethionine|AdoMet|SAM| + 2,4,6-Trichlorophenol

27802. R24596
   S-Adenosyl-L-methionine|S-Adenosylmethionine|AdoMet|SAM| + 2,4,5-Trichlorophenoxyacetic acid <=> S-Adenosyl-L-homocysteine|S-Adenosylhomocysteine| + Fenoprop

27803. R24600
   S-Adenosyl-L-methionine|S-Adenosylmethionine|AdoMet|SAM| + Theophylline <=> S-Adenosyl-L-homocysteine|S-Adenosylhomocysteine| + Caffeine

27804. R24609
   S-Adenosyl-L-methionine|S-Adenosylmethionine|AdoMet|SAM| + Nandrolone <=> S-Adenosyl-L-homocysteine|S-Adenosylhomocysteine| + Testosterone

27805. R24613
   S-Adenosyl-L-methionine|S-Adenosylmethionine|AdoMet|SAM| + Phlorisobutyrophenone <=> S-Adenosyl-L-homocysteine|S-Adenosylhomocysteine| + Multifidol

27806. R24614
   S-Adenosyl-L-methionine|S-Adenosylmethionine|AdoMet|SAM| + Phentermine <=> S-Adenosyl-L-homocysteine|S-Adenosylhomocysteine| + Mephentermine

27807. R24615
   S-Adenosyl-L-methionine|S-Adenosylmethionine|AdoMet|SAM| + Amphetamine <=> S-Adenosyl-L-homocysteine|S-Adenosylhomocysteine| + Methamphetamine

27808. R24616
   S-Adenosyl-L-methionine|S-Adenosylmethionine|AdoMet|SAM| + Ropivacaine <=> S-Adenosyl-L-homocysteine|S-Adenosylhomocysteine| + Bupivacaine

27809. R24618
   S-Adenosyl-L-methionine|S-Adenosylmethionine|AdoMet|SAM| + 6-Methylergoline <=> S-Adenosyl-L-homocysteine|S-Adenosylhomocysteine| + Festuclavine

27810. R24620
   S-Adenosyl-L-methionine|S-Adenosylmethionine|AdoMet|SAM| + Butabarbital <=> S-Adenosyl-L-homocysteine|S-Adenosylhomocysteine| + Pentobarbital

27811. R24621
   S-Adenosyl-L-methionine|S-Adenosylmethionine|AdoMet|SAM| + Levorphanol <=> S-Adenosyl-L-homocysteine|S-Adenosylhomocysteine| + Dextromethorphan

27812. R24622
   S-Adenosyl-L-methionine|S-Adenosylmethionine|AdoMet|SAM| + Oxymorphone <=> S-Adenosyl-L-homocysteine|S-Adenosylhomocysteine| + Oxycodone

27813. R24624
   S-Adenosyl-L-methionine|S-Adenosylmethionine|AdoMet|SAM| + Nandrolone phenpropionate <=> S-Adenosyl-L-homocysteine|S-Adenosylhomocysteine| + Testosterone phenylpropionate

27814. R32776
   Testosterone + Estradiol-17-phenylpropionate <=> Estradiol-17beta + Testosterone phenylpropionate

27815. R32864
   Testosterone + Nandrolone phenpropionate <=> Nandrolone + Testosterone phenylpropionate

27816. R126554
   H2O + Testosterone phenylpropionate <=> Testosterone + Phenylpropanoate

27817. R17209
   NADH|DPNH|Reducednicotinamide adenine dinucleotide| + Oxygen + H+ + 2-Oxo-4-phenylbutyric acid <=> H2O + NAD+|NAD|Nicotinamideadenine dinucleotide|DPN|Diphosphopyridinenucleotide|Nadide| + CO2 + Phenylpropanoate